GCF_022845735.1 (pascalaldo/bigg_models_data): Glycolysis / Gluconeogenesis
Organism: an organism or community that the file does not name
25 reactions and 38 genes.
The model file names no subsystems; reactions are grouped by the subsystem or pathway that their identifiers have in BiGG, VMH, KEGG or MetaCyc, so a group may be only a fragment of its pathway.

1. 6-phospho-beta-glucosidase, EC 3.2.1.86
   H2O + Salicin 6-phosphate ⇌ 2-(Hydroxymethyl)phenol + D-Glucose 6-phosphate  (cytosol)
   Genes: CLOINNGCF_022845735_03680

2. Glucose-6-phosphate phosphatase, EC 3.1.3.58, 3.1.3.9
   D-Glucose 6-phosphate + H2O → D-Glucose + Phosphate  (cytosol)
   Genes: CLOINNGCF_022845735_04510 or CLOINNGCF_022845735_05880 or CLOINNGCF_022845735_10750

3. Aldose 1-epimerase (glucose)
   D-Glucose (glc__bD_c) ⇌ D-Glucose (glc__D_c)  (cytosol)
   Genes: CLOINNGCF_022845735_19855

4. GalMr_2
   Alpha D-glucose ⇌ D-Glucose  (cytosol)
   Genes: CLOINNGCF_022845735_07710

5. Hexokinase (D-glucose:ATP), EC 2.7.1.1, 2.7.1.2
   ATP + D-Glucose → ADP + D-Glucose 6-phosphate + H+  (cytosol)
   Genes: CLOINNGCF_022845735_05965 or CLOINNGCF_022845735_10685

6. Glucose-6-phosphate isomerase, EC 5.3.1.9
   D-Glucose 6-phosphate ⇌ D-Fructose 6-phosphate  (cytosol)
   Genes: CLOINNGCF_022845735_09715 or CLOINNGCF_022845735_20080

7. Glucose 6 phosphate isomerase, EC 5.3.1.9
   Beta D glucose 6 phosphate ⇌ D-Fructose 6-phosphate  (cytosol)
   Genes: CLOINNGCF_022845735_09715

8. Phosphofructokinase, EC 2.7.1.11
   ATP + D-Fructose 6-phosphate → ADP + D-Fructose 1,6-bisphosphate + H+  (cytosol)
   Genes: CLOINNGCF_022845735_06195 or CLOINNGCF_022845735_10615

9. Fructose-bisphosphate aldolase, EC 4.1.2.13
   D-Fructose 1,6-bisphosphate ⇌ Dihydroxyacetone phosphate + Glyceraldehyde 3-phosphate  (cytosol)
   Genes: CLOINNGCF_022845735_01760 or CLOINNGCF_022845735_03350 or CLOINNGCF_022845735_03710 or CLOINNGCF_022845735_03765 or CLOINNGCF_022845735_14505 or CLOINNGCF_022845735_24140 or CLOINNGCF_022845735_24740 or CLOINNGCF_022845735_24910

10. Triose-phosphate isomerase, EC 5.3.1.1
   Dihydroxyacetone phosphate ⇌ Glyceraldehyde 3-phosphate  (cytosol)
   Genes: CLOINNGCF_022845735_03490 or CLOINNGCF_022845735_03495

11. Glyceraldehyde-3-phosphate dehydrogenase, EC 1.2.1.12, 1.2.1.59
   Glyceraldehyde 3-phosphate + NAD+ + Phosphate ⇌ 3-Phospho-D-glyceroyl phosphate + H+ + NADH  (cytosol)
   Genes: CLOINNGCF_022845735_21635

12. Glyceraldehyde-3-phosphate dehydrogenase (NAD(P)+) (phosphorylating), EC 1.2.1.13, 1.2.1.59
   3-Phospho-D-glyceroyl phosphate + H+ + NADPH → Glyceraldehyde 3-phosphate + NADP+ + Phosphate  (cytosol)
   Genes: CLOINNGCF_022845735_21635

13. Phosphoglycerate kinase, EC 2.7.2.3
   3-Phospho-D-glycerate + ATP ⇌ 3-Phospho-D-glyceroyl phosphate + ADP  (cytosol)
   Genes: CLOINNGCF_022845735_03490

14. Fructose-bisphosphatase, EC 3.1.3.11
   D-Fructose 1,6-bisphosphate + H2O → D-Fructose 6-phosphate + Phosphate  (cytosol)
   Genes: CLOINNGCF_022845735_07735

15. Glucose-6-phosphateisomerase,glycosome
   Alpha-D-glucose 6 phosphate ⇌ D-Fructose 6-phosphate  (cytosol)
   Genes: CLOINNGCF_022845735_09715

16. Enolase, EC 4.2.1.11
   D-Glycerate 2-phosphate ⇌ H2O + Phosphoenolpyruvate  (cytosol)
   Genes: CLOINNGCF_022845735_21575

17. Pyruvate kinase, EC 2.7.1.40
   ADP + H+ + Phosphoenolpyruvate → ATP + Pyruvate  (cytosol)
   Genes: CLOINNGCF_022845735_10620 or CLOINNGCF_022845735_12475

18. L-lactate dehydrogenase, EC 1.1.1.27
   L-Lactate + NAD+ ⇌ H+ + NADH + Pyruvate  (cytosol)
   Genes: CLOINNGCF_022845735_18540

19. Pyruvate-ferredoxin oxidoreductase, EC 1.2.7.1, 1.2.7.11
   CoA + 2 Oxidized ferredoxin + Pyruvate → Acetyl-CoA + CO2 + 2 Reduced ferredoxin + H+  (cytosol)
   Genes: CLOINNGCF_022845735_07850

20. Glucose-1-phosphatase, EC 3.1.3.10
   D-Glucose 1-phosphate + H2O → D-Glucose + Phosphate  (cytosol)
   Genes: CLOINNGCF_022845735_04510 or CLOINNGCF_022845735_07735 or CLOINNGCF_022845735_16435

21. Glucose-1-phosphate adenylyltransferase, EC 2.7.7.27
   ATP + D-Glucose 1-phosphate + H+ → ADPglucose + Diphosphate  (cytosol)
   Genes: CLOINNGCF_022845735_03220 or CLOINNGCF_022845735_03225 or CLOINNGCF_022845735_09080 or (CLOINNGCF_022845735_03220 and CLOINNGCF_022845735_03225)

22. Glucokinase/hexokinase (glc-A)
   ATP + Alpha D-glucose → ADP + Alpha-D-glucose 6 phosphate + H+  (cytosol)
   Genes: CLOINNGCF_022845735_05965

23. Phosphoglycerate mutase, EC 5.4.2.1, 5.4.2.11, 5.4.2.12
   D-Glycerate 2-phosphate ⇌ 3-Phospho-D-glycerate  (cytosol)
   Genes: CLOINNGCF_022845735_02070 or CLOINNGCF_022845735_06005 or CLOINNGCF_022845735_09935 or CLOINNGCF_022845735_24190

24. 1,4-alpha-glucan branching enzyme (glycogen -> bglycogen), EC 2.4.1.18
   Glycogen C6H10O5 → Branching glycogen  (cytosol)
   Genes: CLOINNGCF_022845735_21935

25. Glycogen debranching enzyme (bglycogen -> glycogen), EC 2.4.1.18
   Branching glycogen → Glycogen C6H10O5  (cytosol)